SRR9205633.asm1 (Gibbons-Lab/2021_microbiome_course_data): TCA cycle
Organism: an organism or community that the file does not name
5 reactions and 10 genes.
The model file names no subsystems; reactions are grouped by the subsystem or pathway that their identifiers have in BiGG, VMH, KEGG or MetaCyc, so a group may be only a fragment of its pathway.

1. FRD5, EC 1.3.99.1
   Fumarate + Menaquinol 6 => Menaquinone 6 + Succinate  (cytosol)
   MetaNetX MNXR99640

2. 2-oxoglutarate synthase (rev), EC 1.2.7.3
   2-Oxoglutarate + CoA + Oxidized ferredoxin => H+ + CO2 + Reduced ferredoxin + Succinyl-CoA  (cytosol)
   Genes: k141_16_29 and k141_16_30
   MetaNetX MNXR102196

3. Pyruvate carboxylase, EC 6.4.1.1
   ATP + Bicarbonate + Pyruvate => ADP + H+ + Oxaloacetate + Phosphate  (cytosol)
   Genes: k141_30_61 or k141_36_368 or k141_54_89 or (k141_30_60 and k141_54_89) or (k141_36_368 and k141_54_88)
   Rhea 20844, 20845; KEGG R00344; MetaNetX MNXR102391

4. Pyruvate dehydrogenase (dihydrolipoamide dehydrogenase) reversible, EC 1.8.1.4
   Dihydrolipoamide + NAD+ => H+ + Lipoamide + NADH  (cytosol)
   Genes: k141_23_13 or k141_30_66 or k141_43_21
   Rhea 33059, 33060; KEGG R01698; MetaNetX MNXR100066

5. Oxoglutarate dehydrogenase (lipoamide), EC 1.2.4.2
   2-Oxoglutarate + H+ + Lipoamide <=> CO2 + S Succinyldihydrolipoamide  (cytosol)
   MetaNetX MNXR95657